One subsystem of KBase model GCF_000331735.1, a genome-scale metabolic model of Myxococcus stipitatus DSM 14675: 9 reactions and 8 genes.
The model file names no subsystems; reactions are grouped by the subsystem or pathway that their identifiers have in BiGG, VMH, KEGG or MetaCyc, so a group may be only a fragment of its pathway.

- 2 NADPH + 2 H+ + HMG-CoA -> 2 NADP + CoA + Mevalonic acid in the cytosol. (R)-Mevalonate:NADP+ oxidoreductase (CoA acylating) (EC 1.1.1.34), no gene assigned.
- ATP + Mevalonic acid <-> ADP + H+ + 5-phosphomevalonate in the cytosol. ATP:(R)-mevalonate 5-phosphotransferase (EC 2.7.1.36), encoded by MYSTI_RS27295.
- ATP + H+ + 5-phosphomevalonate <-> ADP + 5-diphosphomevalonate in the cytosol. ATP:(R)-5-phosphomevalonate phosphotransferase (EC 2.7.4.2), encoded by MYSTI_RS27285.
- ATP + 5-diphosphomevalonate -> ADP + Phosphate + CO2 + Isopentenyldiphosphate in the cytosol. ATP:(R)-5-diphosphomevalonate carboxy-lyase (adding ATP; isopentenyl-diphosphate-forming) (EC 4.1.1.33), encoded by MYSTI_RS27290.
- Isopentenyldiphosphate + Farnesyldiphosphate -> PPi + H+ + Geranylgeranyl diphosphate in the cytosol. trans,trans-Farnesyl-diphosphate:isopentenyl-diphosphate farnesyltranstransferase (EC 2.5.1.29), encoded by MYSTI_RS21130 or MYSTI_RS04515.
- Isopentenyldiphosphate <-> DMAPP in the cytosol. Isopentenyl-diphosphate delta3-delta2-isomerase (EC 5.3.3.2), encoded by MYSTI_RS27305.
- Isopentenyldiphosphate + DMAPP -> PPi + H+ + Geranyldiphosphate in the cytosol. Dimethylallyl-diphosphate:isopentenyl-diphosphate (EC 2.5.1.1), encoded by MYSTI_RS21130 and MYSTI_RS04515 and MYSTI_RS25245.
- Isopentenyldiphosphate + Geranyldiphosphate -> PPi + H+ + Farnesyldiphosphate in the cytosol. Geranyl-diphosphate:isopentenyl-diphosphate geranyltrans-transferase (EC 2.5.1.10), encoded by MYSTI_RS21130 and MYSTI_RS04515 and MYSTI_RS25245.
- 8 Isopentenyldiphosphate + Farnesyldiphosphate <-> 8 PPi + 8 H+ + Bactoprenyl diphosphate in the cytosol. Undecaprenyl diphosphate synthase (EC 2.5.1.31), encoded by MYSTI_RS14545.

Genes: MYSTI_RS21130, MYSTI_RS04515, MYSTI_RS27305, MYSTI_RS27290, MYSTI_RS27295, MYSTI_RS25245, MYSTI_RS27285, MYSTI_RS14545

Subsystem: Terpenoid backbone biosynthesis